AGORA2 Escherichia coli H30: Benzoate degradation
Organism: Escherichia coli H30
3 reactions and 2 genes.

1. 3-oxoadipyl-CoA thiolase, EC 2.3.1.174
   Coenzyme A + 3-Oxoadipyl-CoA => Acetyl-CoA + Succinyl-CoA  (cytosol)

2. 1,2-dihydrodihydroxybenzoate dehydrogenase, EC 1.3.1.25
   cis-1,2-dihydroxycyclohexa-3,5-diene-1-carboxylate + Nicotinamide adenine dinucleotide => Catechol + Carbon dioxide + proton + Nicotinamide adenine dinucleotide - reduced  (cytosol)
   Genes: WP_000347633.1
   MetaNetX MNXR989

3. benzoylformate carboxy-lyase
   Benzoylformate + proton <=> Benzaldehyde + Carbon dioxide  (cytosol)
   Genes: ECH30_RS0102590

Genes: WP_000347633.1, ECH30_RS0102590